One subsystem of Generated by homology with MetaCyc database (JunGeng/Microbiota-D3), a genome-scale metabolic model of Roseburia inulinivorans DSM 16841: 4 reactions and 6 genes.

1. phosphoglucomutase;alpha-phosphoglucomutase, EC 5.4.2.2
   alpha-D-glucopyranose 1-phosphate ⇌ D-glucose-6-phosphate  (system)
   Genes: LK408_RS09940 or WP_044927942.1
   Rhea 23539; KEGG R00959

2. glucokinase;alpha-D-glucopyranose 6-kinase;ATP:D-glucose 6-phosphotransferase;hexokinase, EC 2.7.1.1, 2.7.1.2
   ATP + D-Glucose → ADP + D-glucose-6-phosphate + H+  (system)
   Genes: LK408_RS06565 or LK408_RS05655
   Rhea 17825; KEGG R01786, R00299

3. maltodextrin glucosidase, EC 3.2.1.20
   maltotriose + H2O → D-Glucose + Maltose  (system)
   Genes: LK408_RS10015
   Rhea 27971; KEGG R05196

4. amylomaltase;maltotriose alpha-1,4-glucanotransferase;maltotriose 4-alpha-glucanotransferase;maltotriose alpha-1,4-D-glucanotransferase, EC 2.4.1.25
   D-Glucose + maltotetraose ⇌ Maltose + maltotriose  (system)
   Genes: malQ

Genes: LK408_RS06565, LK408_RS05655, LK408_RS10015, malQ, LK408_RS09940, WP_044927942.1

Subsystem: glycogen degradation I